One subsystem of blankName (saracardoso/Metabolic_Models), a genome-scale metabolic model of Homo sapiens: 11 reactions and 8 genes.

1. MAR01979, EC 1.1.1.145
   NAD+ + pregnenolone -> H+ + NADH + pregn-5-ene-3,20-dione  (cytosol)
   Genes: HSD3B1 or HSD3B2
   Evidence: PMID 2243100, 2770297, 1944309, 12832414 Closed in the default model.

2. MAR01980, EC 5.3.3.1
   pregn-5-ene-3,20-dione -> progesterone  (cytosol)
   Genes: HSD3B1 or HSD3B2
   Evidence: PMID 2243100, 2770297, 1944309, 12832414 Closed in the default model.

3. MAR01981, EC 1.14.99.9
   H+ + NADPH + O2 + progesterone -> 17alpha-hydroxyprogesterone + H2O + NADP+  (cytosol)
   Genes: CYP17A1
   Evidence: PMID 10406467

4. MAR01985, EC 1.14.99.-
   17alpha-hydroxyprogesterone + NADPH + O2 -> 4-androstene-3,17-dione + acetate + H2O + NADP+  (cytosol)
   Genes: CYP17A1 or BCO2
   Evidence: PMID 7578007, 10049998, 10049998, 7578007 Closed in the default model.

5. MAR01988, EC 1.14.99.10
   17alpha-hydroxyprogesterone + H+ + NADPH + O2 -> 11-deoxycortisol + H2O + NADP+  (cytosol)
   Genes: CYP21A2
   Evidence: PMID 3487786, 3038528

6. MAR01987, EC 1.14.99.-
   17alpha-hydroxyprogesterone + NADPH + O2 <-> 4-androstene-3,17-dione + acetate + H2O + NADP+  (endoplasmic reticulum)
   Genes: CYP17A1 or BCO2
   Evidence: PMID 7578007, 10049998, 10049998, 7578007

7. MAR01995, EC 1.14.15.4
   11-deoxycortisol + H+ + NADPH + O2 -> cortisol + H2O + NADP+  (mitochondria)
   Genes: CYP11B1 or CYP11B2
   Evidence: PMID 2592361, 1741400, 9536209 Closed in the default model.

8. MAR02000, EC 1.14.15.4, 1.14.99.-
   cortisol + H+ + 2 NADPH + O2 -> 11beta-hydroxyandrost-4-ene-3,17-dione + acetate + 2 H2O + 2 NADP+  (mitochondria)
   Genes: CYP17A1 or CYP11B1 or CYP11B2 or BCO2
   Evidence: PMID 10049998

9. MAR01996, EC 1.1.1.146
   cortisol + NADP+ -> cortisone + H+ + NADPH  (cytosol)
   Genes: HSD11B1
   Evidence: PMID 1885595

10. MAR01999, EC 1.14.15.4, 1.14.99.9
   cortisol + H+ + 2 NADPH + O2 -> 11beta-hydroxyandrost-4-ene-3,17-dione + acetate + 2 H2O + 2 NADP+  (cytosol)
   Genes: CYP17A1 or CYP11B1 or CYP11B2 or BCO2
   Evidence: PMID 10049998

11. MAR02001, EC 1.14.15.4, 1.14.99.-
   cortisol + H+ + 2 NADPH + O2 -> 11beta-hydroxyandrost-4-ene-3,17-dione + acetate + 2 H2O + 2 NADP+  (endoplasmic reticulum)
   Genes: CYP17A1 or CYP11B1 or CYP11B2 or BCO2
   Evidence: PMID 10049998 Closed in the default model.

Genes: HSD3B1, HSD3B2, CYP17A1, BCO2, CYP21A2, CYP11B1, CYP11B2, HSD11B1

Subsystem: Glucocorticoid biosynthesis